One subsystem of KBase model GCF_000271665.2, a genome-scale metabolic model of Pelosinus fermentans JBW45: 16 reactions and 38 genes.
The model file names no subsystems; reactions are grouped by the subsystem or pathway that their identifiers have in BiGG, VMH, KEGG or MetaCyc, so a group may be only a fragment of its pathway.

1. ATP:D-ribose 5-phosphotransferase, EC 2.7.1.15
   ATP + D-Ribose <=> ADP + H+ + ribose-5-phosphate  (cytosol)
   Genes: JBW_RS14910 and JBW_RS13130 and JBW_RS14680

2. D-ribose-5-phosphate aldose-ketose-isomerase, EC 5.3.1.6
   ribose-5-phosphate <=> D-Ribulose5-phosphate  (cytosol)
   Genes: JBW_RS04885 and JBW_RS16485 and JBW_RS02695

3. D-Ribulose-5-phosphate 3-epimerase, EC 5.1.3.1
   D-Ribulose5-phosphate <=> D-Xylulose5-phosphate  (cytosol)
   Genes: JBW_RS16495 and JBW_RS10400

4. Sedoheptulose-7-phosphate:D-glyceraldehyde-3-phosphate glycolaldehyde transferase, EC 2.2.1.1
   Glyceraldehyde3-phosphate + Sedoheptulose7-phosphate <=> ribose-5-phosphate + D-Xylulose5-phosphate  (cytosol)
   Genes: (JBW_RS12935 and JBW_RS13875) or (JBW_RS16475 and JBW_RS04910 and JBW_RS03830) or (JBW_RS03825 and JBW_RS04905 and JBW_RS16480)

5. ATP:D-ribose-5-phosphate diphosphotransferase, EC 2.7.6.1
   ATP + ribose-5-phosphate <=> AMP + H+ + PRPP  (cytosol)
   Genes: JBW_RS02620

6. D-Ribose 1,5-phosphomutase, EC 5.4.2.2, 5.4.2.7
   Ribose 1-phosphate <=> ribose-5-phosphate  (cytosol)
   Genes: JBW_RS12660

7. ATP:2-dehydro-3-deoxy-D-gluconate 6-phosphotransferase, EC 2.7.1.178, 2.7.1.45
   ATP + 2-keto-3-deoxygluconate <=> ADP + H+ + 2-Keto-3-deoxy-6-phosphogluconate  (cytosol)
   Genes: JBW_RS05015 and JBW_RS01305 and JBW_RS05315

8. 2-dehydro-3-deoxy-D-gluconate-6-phosphate D-glyceraldehyde-3-phosphate-lyase, EC 4.1.2.-, 4.1.2.14
   2-Keto-3-deoxy-6-phosphogluconate <=> Pyruvate + Glyceraldehyde3-phosphate  (cytosol)
   Genes: JBW_RS21045 and JBW_RS15765 and JBW_RS19860 and JBW_RS15655 and JBW_RS01310

9. sedoheptulose-7-phosphate:D-glyceraldehyde-3-phosphate glyceronetransferase, EC 2.2.1.2
   Glyceraldehyde3-phosphate + Sedoheptulose7-phosphate <=> D-fructose-6-phosphate + D-Erythrose4-phosphate  (cytosol)
   Genes: JBW_RS04900 and JBW_RS15300 and JBW_RS06880 and JBW_RS04880

10. 2-deoxy-D-ribose-5-phosphate acetaldehyde-lyase (D-glyceraldehyde-3-phosphate-forming), EC 4.1.2.4
   deoxyribose-5-phosphate <=> Acetaldehyde + Glyceraldehyde3-phosphate  (cytosol)
   Genes: JBW_RS04860 and JBW_RS16500 and JBW_RS21885

11. 2-Deoxy-D-ribose 1-phosphate 1,5-phosphomutase, EC 5.4.2.7
   deoxyribose-1-phosphate <=> deoxyribose-5-phosphate  (cytosol)
   Genes: JBW_RS12660

12. Deoxyribokinase, EC 2.7.1.15
   ADP + H+ + deoxyribose-5-phosphate <=> ATP + Thyminose  (cytosol)
   Genes: JBW_RS14910 and JBW_RS13130 and JBW_RS14680

13. ATP:D-Gluconate 6-phosphotransferase, EC 2.7.1.12
   ATP + GLCN <=> ADP + H+ + 6-Phospho-D-gluconate  (cytosol)
   Genes: JBW_RS02740 and JBW_RS22310

14. 6-Phospho-D-gluconate:NADP+ 2-oxidoreductase (decarboxylating), EC 1.1.1.351, 1.1.1.44
   NADP + 6-Phospho-D-gluconate => NADPH + CO2 + D-Ribulose5-phosphate  (cytosol)
   Genes: JBW_RS00225

15. beta-D-Glucose-6-phosphate:NADP+ 1-oxoreductase, EC 1.1.1.49
   NADP + beta-D-Glucose 6-phosphate <=> NADPH + H+ + 6-phospho-D-glucono-1-5-lactone  (cytosol)
   Genes: JBW_RS17310

16. 6-Phospho-D-glucono-1,5-lactone lactonohydrolase, EC 3.1.1.31
   H2O + 6-phospho-D-glucono-1-5-lactone => H+ + 6-Phospho-D-gluconate  (cytosol)
   Genes: JBW_RS17305

Genes: JBW_RS21045, JBW_RS15765, JBW_RS19860, JBW_RS15655, JBW_RS01310, JBW_RS04885, JBW_RS16485, JBW_RS02695, JBW_RS14910, JBW_RS13130, JBW_RS14680, JBW_RS05015, JBW_RS01305, JBW_RS05315, JBW_RS16495, JBW_RS10400, JBW_RS17305, JBW_RS04900, JBW_RS15300, JBW_RS06880, JBW_RS04880, JBW_RS12660, JBW_RS04860, JBW_RS16500, JBW_RS21885, JBW_RS02620, JBW_RS00225, JBW_RS12935, JBW_RS13875, JBW_RS16475, JBW_RS04910, JBW_RS03830, JBW_RS03825, JBW_RS04905, JBW_RS16480, JBW_RS02740, JBW_RS22310, JBW_RS17310

Subsystem: Pentose phosphate pathway